One subsystem of 1951596.0 (lanl/friendlyNets), a genome-scale metabolic model of Clostridiales bacterium UBA643: 22 reactions and 18 genes.
The model file names no subsystems; reactions are grouped by the subsystem or pathway that their identifiers have in BiGG, VMH, KEGG or MetaCyc, so a group may be only a fragment of its pathway.

- 2-Oxoglutarate + N-Acetylornithine ⇌ 2-Acetamido-5-oxopentanoate + L-Glutamate in the cytosol. N2-Acetyl-L-ornithine:2-oxoglutarate aminotransferase (EC 2.6.1.11), encoded by NLM08557.1.
- L-Glutamate + ATP → L-Glutamyl 5-phosphate + ADP in the cytosol. ATP:L-glutamate 5-phosphotransferase (EC 2.7.2.11), encoded by NLM08814.1.
- NADPH + H+ + L-Glutamyl 5-phosphate → L-Glutamate5-semialdehyde + NADP + Phosphate in the cytosol. L-glutamate-5-semialdehyde:NADP+ 5-oxidoreductase (phosphorylating) (EC 1.2.1.41), encoded by NLM09064.1.
- L-Glutamate5-semialdehyde → H2O + H+ + 1-Pyrroline-5-carboxylate in the cytosol. L-glutamate 5-semialdehyde dehydratase (spontaneous), no gene assigned.
- NADP + L-Proline ⇌ 1-Pyrroline-5-carboxylate + NADPH + 2 H+ in the cytosol. L-Proline:NADP+ 5-oxidoreductase (EC 1.5.1.2), encoded by NLM08813.1.
- NAD + L-Proline ⇌ NADH + 2 H+ + 1-Pyrroline-5-carboxylate in the cytosol. L-Proline:NAD+ 5-oxidoreductase (EC 1.5.1.2), encoded by NLM08813.1.
- Acetyl-CoA + L-Glutamate → N-Acetyl-L-glutamate + CoA + H+ in the cytosol. Acetyl-CoA:L-glutamate N-acetyltransferase (EC 2.3.1.1), encoded by NLM08047.1.
- N-Acetylornithine + L-Glutamate ⇌ Ornithine + N-Acetyl-L-glutamate in the cytosol. N2-Acetyl-L-ornithine:L-glutamate N-acetyltransferase (EC 2.3.1.35), encoded by NLM08047.1.
- H2O + N-Acetylornithine ⇌ Acetate + Ornithine in the cytosol. N2-Acetyl-L-ornithine amidohydrolase (EC 3.5.1.14, 3.5.1.16), encoded by NLM07402.1 or NLM08974.1 or NLM08083.1 or NLM08689.1.
- N-Acetyl-L-citrulline + H2O ⇌ Acetate + Citrulline in the cytosol. N-acetyl-L-citrulline amidohydrolase (EC 3.5.1.16), encoded by NLM07402.1 or NLM08974.1 or NLM08083.1 or NLM08689.1.
- Ornithine + Carbamoylphosphate → Phosphate + H+ + Citrulline in the cytosol. Carbamoyl-phosphate:L-ornithine carbamoyltransferase (EC 2.1.3.3), encoded by NLM08483.1.
- Ornithine + H+ → CO2 + Putrescine in the cytosol. L-ornithine carboxy-lyase (putrescine-forming) (EC 4.1.1.17), no gene assigned.
- Putrescine + 2-Oxoglutarate ⇌ 4-Aminobutanal + L-Glutamate in the cytosol. putrescine:2-oxoglutarate aminotransferase (EC 2.6.1.29, 2.6.1.82), encoded by NLM08392.1.
- H2O + NADP + 4-Aminobutanal → NADPH + 2 H+ + GABA in the cytosol. 4-Aminobutyraldehyde:NAD+ oxidoreductase (EC 1.2.1.3), encoded by NLM07755.1.
- H2O + NAD + 4-Aminobutanal → NADH + 2 H+ + GABA in the cytosol. 4-aminobutanal:NAD+ 1-oxidoreductase (EC 1.2.1.-, 1.2.1.19, 1.2.1.3), encoded by NLM07755.1.
- NADPH + H+ + Putrescine + L-Aspartate4-semialdehyde → H2O + NADP + (2S)-2-amino-5-[(3-aminopropyl)amino]pentanoate in the cytosol. carboxyspermidine:NADP+ oxidoreductase (EC 1.5.1.-, 1.5.1.43), no gene assigned.
- (2S)-2-amino-5-[(3-aminopropyl)amino]pentanoate + H+ → CO2 + Spermidine in the cytosol. carboxyspermidine carboxy-lyase (spermidine-forming) (EC 4.1.1.-, 4.1.1.96), no gene assigned.
- ATP + N-Acetyl-L-glutamate ⇌ n-acetylglutamyl-phosphate + ADP in the cytosol. ATP:N-acetyl-L-glutamate 5-phosphotransferase (EC 2.7.2.8), encoded by NLM08558.1.
- NADPH + H+ + n-acetylglutamyl-phosphate → NADP + Phosphate + 2-Acetamido-5-oxopentanoate in the cytosol. N-acetyl-L-glutamate-5-semialdehyde:NADP+ 5-oxidoreductase (phosphrylating) (EC 1.2.1.38), encoded by NLM08046.1.
- H2O + L-Arginine → Urea + Ornithine in the cytosol. L-Arginine amidinohydrolase (EC 3.5.3.1), encoded by NLM07684.1.
- N-Carbamoylputrescine + H2O + 2 H+ → CO2 + NH3 + Putrescine in the cytosol. N-Carbamoylputrescine amidohydrolase (EC 3.5.1.53), encoded by NLM08060.1.
- Agmatine + H2O → Urea + Putrescine in the cytosol. Agmatine amidinohydrolase (EC 3.5.3.11), encoded by NLM08863.1 or NLM08947.1.

Subsystem: Arginine and proline metabolism